# Cardiolipin Biosynthesis CL(8:0/14:0/i-14:0/i-17:0) (SMP0230386)

Organism: Homo sapiens
Category: Metabolite Pathway / Metabolic

## Description
Cardiolipin (CL) is an important component of the inner mitochondrial membrane where it constitutes about 20% of the total lipid composition. It is essential for the optimal function of numerous enzymes that are involved in mitochondrial energy metabolism (Wikipedia). Cardiolipin biosynthesis occurs mainly in the mitochondria, but there also exists an alternative synthesis route for CDP-diacylglycerol that takes place in the endoplasmic reticulum. This second route may supplement this pathway. All membrane-localized enzymes are coloured dark green in the image. First, dihydroxyacetone phosphate (or glycerone phosphate) from glycolysis is used by the cytosolic enzyme glycerol-3-phosphate dehydrogenase [NAD(+)] to synthesize sn-glycerol 3-phosphate. Second, the mitochondrial outer membrane enzyme glycerol-3-phosphate acyltransferase esterifies an acyl-group to the sn-1 position of sn-glycerol 3-phosphate to form 1-acyl-sn-glycerol 3-phosphate (lysophosphatidic acid or LPA). Third, the enzyme 1-acyl-sn-glycerol-3-phosphate acyltransferase converts LPA into phosphatidic acid (PA or 1,2-diacyl-sn-glycerol 3-phosphate) by esterifying an acyl-group to the sn-2 position of the glycerol backbone. PA is then transferred to the inner mitochondrial membrane to continue cardiolipin synthesis. Fourth, magnesium-dependent phosphatidate cytidylyltransferase catalyzes the conversion of PA into CDP-diacylglycerol. Fifth, CDP-diacylglycerol--glycerol-3-phosphate 3-phosphatidyltransferase synthesizes phosphatidylglycerophosphate (PGP). Sixth, phosphatidylglycerophosphatase and protein-tyrosine phosphatase dephosphorylates PGP to form phosphatidylglycerol (PG). Last, cardiolipin synthase catalyzes the synthesis of cardiolipin by transferring a phosphatidyl group from a second CDP-diacylglycerol to PG. It requires a divalent metal cation cofactor.

## Reactions among these elements
1. Dihydroxyacetone phosphate + NADH => Glycerol 3-phosphate + NAD; enzyme: Glycerol-3-phosphate dehydrogenase [NAD(+)], cytoplasmic (GPD1)
2. Octanoyl-CoA + Glycerol 3-phosphate => Coenzyme A + LysoPA(8:0/0:0); enzyme: Glycerol-3-phosphate acyltransferase (GPAM)
3. LysoPA(8:0/0:0) + Tetradecanoyl-CoA  => Coenzyme A + PA(8:0/14:0); enzyme: 1-Acyl-sn-glycerol-3-phosphate acyltransferase epsilon

## Proteins
Glycerol-3-phosphate dehydrogenase [NAD(+)], cytoplasmic (GPD1, P21695); 1-Acyl-sn-glycerol-3-phosphate acyltransferase epsilon (AGPAT5, Q9NUQ2); Phosphatidate cytidylyltransferase 2 (CDS2, O95674); CDP-diacylglycerol--glycerol-3-phosphate 3-phosphatidyltransferase, mitochondrial (PGS1, Q32NB8); Phosphatidylglycerophosphatase and protein-tyrosine phosphatase 1 (PTPMT1, Q8WUK0); Cardiolipin synthase (CRLS1, Q9UJA2); Glycerol-3-phosphate acyltransferase

## Genes in the diagram
GPAM

## Metabolites
CDP-DG(i-14:0/i-17:0); Coenzyme A; Cytidine monophosphate; Cytidine triphosphate; Dihydroxyacetone phosphate; Glycerol 3-phosphate; Hydrogen Ion; LysoPA(8:0/0:0); NAD; NADH; Octanoyl-CoA; PA(8:0/14:0); PG(16:0/16:0); Phosphate; Pyrophosphate; Tetradecanoyl-CoA ; Water

## References
PMID 16678169, PMID 21173190, PMID 22409430, PMID 18238778, PMID 24549054, PMID 7772607, PMID 14702039, PMID 17974005